AGORA2 Escherichia coli KTE209: Sphingolipid metabolism
Organism: Escherichia coli KTE209
13 reactions and 8 genes.

1. N-Acetyl-D-galactosaminyl-(N-acetylneuraminyl)-D-galactosyl-D-glucosylceramide Hydrolase
   N-Acetyl-D-galactosaminyl-1,4-beta-N-acetylneuraminyl-2,3-alpha-D- galactosyl-1,4-beta-D-glucosylceramide + H2O ⇌ N-acetylneuraminate + GA2  (cytosol)
   Genes: WP_000871498.1

2. (N-Acetylneuraminyl)-D-galactosyl-D-glucosylceramide hydrolase
   beta-D-Galactosyl-1,4-beta-D-glucosylceramide + N-acetylneuraminate ⇌ alpha-N-acetylneuraminosyl-(2->3)-beta-D-galactosyl-(1->4)-beta-D-glucosylceramide(1-) + H2O  (cytosol)
   Genes: WP_000871498.1

3. beta-D-Galactosyl-1,4-beta-D-glucosylceramide galactohydrolase
   beta-D-Galactosyl-1,4-beta-D-glucosylceramide + H2O ⇌ D-Galactose + D-glucosyl-N-acylsphingosine  (cytosol)
   Genes: WP_000177874.1 or A15S_RS08790

4. beta-D-Galactosyl-1,4-beta-D-glucosylceramide galactohydrolase
   beta-D-Galactosyl-1,4-beta-D-glucosylceramide + H2O ⇌ beta D-Galactose + D-glucosyl-N-acylsphingosine  (cytosol)
   Genes: A15S_RS08790 or WP_000177874.1

5. Phosphatidate Phosphatase, EC 3.1.3.4
   ceramide 1-phosphate(2-) + H2O → N-acylsphingosine + phosphate  (cytosol)
   Genes: WP_001298457.1

6. Sphingomyelin Synthase (Homo Sapiens)
   N-acylsphingosine + Phosphatidylcholine → diglyceride + sphingomyelin betaine  (cytosol)
   Genes: WP_000461633.1
   MetaNetX MNXR104453

7. Sphingomyelin Phosphodiesterase, EC 3.1.4.12
   H2O + sphingomyelin betaine → choline phosphate(1-) + N-acylsphingosine + H+  (cytosol)
   Genes: A15S_RS11385

8. S-Adenosyl-L-Methionine:Phosphodimethylethanolamine N-Methyltransferase, EC 2.1.1.103
   Phosphodimethylethanolamine + S-Adenosyl-L-methionine ⇌ S-Adenosyl-L-homocysteine + choline phosphate(1-)  (cytosol)
   Genes: WP_000139093.1
   KEGG R06869; MetaNetX MNXR105386

9. S-Adenosyl-L-Methionine:Methylethanolamine Phosphate N-Methyltransferase, EC 2.1.1.103
   N-methylethanolaminium phosphate(1-) + S-Adenosyl-L-methionine ⇌ Phosphodimethylethanolamine + S-Adenosyl-L-homocysteine + 2 H+  (cytosol)
   Genes: WP_000139093.1
   KEGG R06868; MetaNetX MNXR105385

10. Phosphatidate Phosphatase, EC 3.1.3.4
   H2O + sphingosine 1-phosphate(1-) → phosphate + sphingosine(1+)  (cytosol)
   Genes: WP_001298457.1

11. Sialidase, Cytosol (Neu2)
   N-acetylneuraminosyl-D-galactosyl-N-acetyl-D-galactosaminyl-(N-acetylneuraminosyl)-D-galactosyl-D-glucosylceramide dianion + H2O → N-acetylneuraminate + ganglioside GM1  (cytosol)
   Genes: WP_000871498.1

12. Serine C-Palmitoyltransferase, EC 2.3.1.50
   H+ + Palmitoyl-CoA (n-C16:0CoA) + L-serine → (2S)-1-hydroxy-3-oxooctadecan-2-aminium + CO2 + CoA  (cytosol)
   Genes: WP_001617368.1
   KEGG R01281; MetaNetX MNXR104347

13. 3-Sn-Phosphatidate Phosphohydrolase Sphingolipid Metabolism, EC 3.1.3.4
   H2O + (2S,3R)-2-azaniumyl-3-hydroxyoctadecyl phosphate → phosphate + sphinganine(1+)  (cytosol)
   Genes: WP_001298457.1